Pyrimidine catabolism in an organism or community that the file does not name
Subsystem of Pseudomonas_E_qingdaonensis_S29_bc29_testmultiplegenomes (TheMEMOLab/SalmonMicrobialGenomeAtlas_SMGA), a genome-scale metabolic model of an organism or community that the file does not name. It holds 16 reactions and 17 genes.

- 2-Deoxy-5-hydroxymethylcytidine-5-diphosphate + ATP ⇌ 2-Deoxy-5-hydroxymethylcytidine-5-triphosphate + ADP in the cytosol. ATP:2-deoxy-5-hydroxymethylcytidine-5-diphosphate phosphotransferase, encoded by Pseudomonas_E_qingdaonensis_S29_bc29__testmultiplegenomes.RAST.CDS.3615.
- cytosine + H2O + H+ → Ammonium + uracil in the cytosol. Cytosine Deaminase (EC 3.5.4.1), encoded by Pseudomonas_E_qingdaonensis_S29_bc29__testmultiplegenomes.RAST.CDS.1292 or Pseudomonas_E_qingdaonensis_S29_bc29__testmultiplegenomes.RAST.CDS.1433.
- 5,6-dihydrouracil + H2O → N-carbamoyl-beta-alaninate + H+ in the cytosol. Dihydropyrimidinase (5, 6-Dihydrouracil) (EC 3.5.2.2), encoded by Pseudomonas_E_qingdaonensis_S29_bc29__testmultiplegenomes.RAST.CDS.2036 or Pseudomonas_E_qingdaonensis_S29_bc29__testmultiplegenomes.RAST.CDS.2035.
- N-carbamoyl-beta-alaninate + H2O + 2 H+ → beta-alanine + CO2 + Ammonium in the cytosol. B-Ureidopropionase (EC 3.5.1.6), encoded by Pseudomonas_E_qingdaonensis_S29_bc29__testmultiplegenomes.RAST.CDS.2077 or Pseudomonas_E_qingdaonensis_S29_bc29__testmultiplegenomes.RAST.CDS.2033.
- 5,6-dihydrothymine + H2O → 3-Ureidoisobutyrate + H+ in the cytosol. Dihydropyrimidinase (Dihydrothymine) (EC 3.5.2.2), encoded by Pseudomonas_E_qingdaonensis_S29_bc29__testmultiplegenomes.RAST.CDS.2036 or Pseudomonas_E_qingdaonensis_S29_bc29__testmultiplegenomes.RAST.CDS.2035.
- 3-Ureidoisobutyrate + H2O + 2 H+ → D-3-Amino-isobutanoate + CO2 + Ammonium in the cytosol. Beta-Ureidopropionase (D-3-Amino-Isobutanoate Forming), encoded by Pseudomonas_E_qingdaonensis_S29_bc29__testmultiplegenomes.RAST.CDS.2077 or Pseudomonas_E_qingdaonensis_S29_bc29__testmultiplegenomes.RAST.CDS.2033.
- dUTP + H2O → dUMP + H+ + Diphosphate in the cytosol. DUTP Diphosphatase (EC 3.6.1.-, 3.6.1.23, 3.6.1.9), encoded by Pseudomonas_E_qingdaonensis_S29_bc29__testmultiplegenomes.RAST.CDS.5013.
- dUMP + H2O → Deoxyuridine + phosphate in the cytosol. 5-Nucleotidase (dUMP) (EC 3.1.3.5, 3.1.3.89), encoded by Pseudomonas_E_qingdaonensis_S29_bc29__testmultiplegenomes.RAST.CDS.3269 or Pseudomonas_E_qingdaonensis_S29_bc29__testmultiplegenomes.RAST.CDS.3269 or Pseudomonas_E_qingdaonensis_S29_bc29__testmultiplegenomes.RAST.CDS.2507 or (Pseudomonas_E_qingdaonensis_S29_bc29__testmultiplegenomes.RAST.CDS.5122 or Pseudomonas_E_qingdaonensis_S29_bc29__testmultiplegenomes.RAST.CDS.5121 or Pseudomonas_E_qingdaonensis_S29_bc29__testmultiplegenomes.RAST.CDS.3269).
- 5-Methylcytosine + H2O + H+ → Ammonium + Thymine in the cytosol. 5-Methylcytosine aminohydrolase, encoded by Pseudomonas_E_qingdaonensis_S29_bc29__testmultiplegenomes.RAST.CDS.1292 or Pseudomonas_E_qingdaonensis_S29_bc29__testmultiplegenomes.RAST.CDS.1433.
- phosphate + Thymidine ⇌ 2-Deoxy-D-ribose 1-phosphate + Thymine in the cytosol. Thymidine Phosphorylase (EC 2.4.2.2, 2.4.2.4), encoded by Pseudomonas_E_qingdaonensis_S29_bc29__testmultiplegenomes.RAST.CDS.3753 or Pseudomonas_E_qingdaonensis_S29_bc29__testmultiplegenomes.RAST.CDS.3754.
- dCMP + H2O → Deoxycytidine + phosphate in the cytosol. 5-Nucleotidase (dCMP) (EC 3.1.3.5, 3.1.3.89), encoded by Pseudomonas_E_qingdaonensis_S29_bc29__testmultiplegenomes.RAST.CDS.3269 or Pseudomonas_E_qingdaonensis_S29_bc29__testmultiplegenomes.RAST.CDS.2507 or (Pseudomonas_E_qingdaonensis_S29_bc29__testmultiplegenomes.RAST.CDS.3269 or Pseudomonas_E_qingdaonensis_S29_bc29__testmultiplegenomes.RAST.CDS.5121 or Pseudomonas_E_qingdaonensis_S29_bc29__testmultiplegenomes.RAST.CDS.5122).
- CMP + H2O → Cytidine + phosphate in the cytosol. 5-Nucleotidase (CMP) (EC 3.1.3.5, 3.1.3.91), encoded by (Pseudomonas_E_qingdaonensis_S29_bc29__testmultiplegenomes.RAST.CDS.5122 or Pseudomonas_E_qingdaonensis_S29_bc29__testmultiplegenomes.RAST.CDS.5121 or Pseudomonas_E_qingdaonensis_S29_bc29__testmultiplegenomes.RAST.CDS.3269) or Pseudomonas_E_qingdaonensis_S29_bc29__testmultiplegenomes.RAST.CDS.2507 or Pseudomonas_E_qingdaonensis_S29_bc29__testmultiplegenomes.RAST.CDS.3269.
- dTMP + H2O → phosphate + Thymidine in the cytosol. 5-Nucleotidase (dTMP) (EC 3.1.3.35, 3.1.3.5, 3.1.3.89), encoded by (Pseudomonas_E_qingdaonensis_S29_bc29__testmultiplegenomes.RAST.CDS.3269 or Pseudomonas_E_qingdaonensis_S29_bc29__testmultiplegenomes.RAST.CDS.5122 or Pseudomonas_E_qingdaonensis_S29_bc29__testmultiplegenomes.RAST.CDS.5121) or Pseudomonas_E_qingdaonensis_S29_bc29__testmultiplegenomes.RAST.CDS.2507 or Pseudomonas_E_qingdaonensis_S29_bc29__testmultiplegenomes.RAST.CDS.3269.
- H2O + P1,P4-Bis(5-uridyl) tetraphosphate; UppppU ⇌ 2 H+ + UMP + UTP in the cytosol. P1,P4-Bis(5-nucleosyl)-tetraphosphate nucleotidohydrolase, encoded by Pseudomonas_E_qingdaonensis_S29_bc29__testmultiplegenomes.RAST.CDS.5484.
- H2O + UMP → phosphate + Uridine in the cytosol. 5-Nucleotidase (UMP) (EC 3.1.3.5), encoded by (Pseudomonas_E_qingdaonensis_S29_bc29__testmultiplegenomes.RAST.CDS.5121 or Pseudomonas_E_qingdaonensis_S29_bc29__testmultiplegenomes.RAST.CDS.5122 or Pseudomonas_E_qingdaonensis_S29_bc29__testmultiplegenomes.RAST.CDS.3269) or Pseudomonas_E_qingdaonensis_S29_bc29__testmultiplegenomes.RAST.CDS.2507 or Pseudomonas_E_qingdaonensis_S29_bc29__testmultiplegenomes.RAST.CDS.3269.
- 5,6-dihydrouracil + NAD+ → H+ + NADH + uracil in the cytosol. 5, 6-Dihydrouracil:NAD+ Oxidoreductase, encoded by Pseudomonas_E_qingdaonensis_S29_bc29__testmultiplegenomes.RAST.CDS.2038 or Pseudomonas_E_qingdaonensis_S29_bc29__testmultiplegenomes.RAST.CDS.2037.

Genes: Pseudomonas_E_qingdaonensis_S29_bc29__testmultiplegenomes.RAST.CDS.3615, Pseudomonas_E_qingdaonensis_S29_bc29__testmultiplegenomes.RAST.CDS.2077, Pseudomonas_E_qingdaonensis_S29_bc29__testmultiplegenomes.RAST.CDS.2033, Pseudomonas_E_qingdaonensis_S29_bc29__testmultiplegenomes.RAST.CDS.1292, Pseudomonas_E_qingdaonensis_S29_bc29__testmultiplegenomes.RAST.CDS.1433, Pseudomonas_E_qingdaonensis_S29_bc29__testmultiplegenomes.RAST.CDS.2036, Pseudomonas_E_qingdaonensis_S29_bc29__testmultiplegenomes.RAST.CDS.2035, Pseudomonas_E_qingdaonensis_S29_bc29__testmultiplegenomes.RAST.CDS.5013, Pseudomonas_E_qingdaonensis_S29_bc29__testmultiplegenomes.RAST.CDS.3269, Pseudomonas_E_qingdaonensis_S29_bc29__testmultiplegenomes.RAST.CDS.2507, Pseudomonas_E_qingdaonensis_S29_bc29__testmultiplegenomes.RAST.CDS.5122, Pseudomonas_E_qingdaonensis_S29_bc29__testmultiplegenomes.RAST.CDS.5121, Pseudomonas_E_qingdaonensis_S29_bc29__testmultiplegenomes.RAST.CDS.3753, Pseudomonas_E_qingdaonensis_S29_bc29__testmultiplegenomes.RAST.CDS.3754, Pseudomonas_E_qingdaonensis_S29_bc29__testmultiplegenomes.RAST.CDS.5484, Pseudomonas_E_qingdaonensis_S29_bc29__testmultiplegenomes.RAST.CDS.2038, Pseudomonas_E_qingdaonensis_S29_bc29__testmultiplegenomes.RAST.CDS.2037